Organism: Citrobacter amalonaticus Y19
Category: Metabolite Pathway / Metabolic
Propagated by homology from SMP0001758

Description
Phospholipids are membrane components in E. coli. The major phospholipids of E. coli are phosphatidylethanolamine, phosphatidylglycerol, and cardiolipin. All phospholipids contain sn-glycerol-3-phosphate esterified with fatty acids at the sn-1 and sn-2 positions. The reaction starts from a glycerone phosphate (dihydroxyacetone phosphate) produced in glycolysis. The glycerone phosphate is transformed into an sn-glycerol 3-phosphate (glycerol 3 phosphate) by NADPH-driven glycerol-3-phosphate dehydrogenase. sn-Glycerol 3-phosphate is transformed to a 1-acyl-sn-glycerol 3-phosphate (lysophosphatidic acid). This can be achieved by an sn-glycerol-3-phosphate acyltransferase that interacts either with a long-chain acyl-CoA or with an acyl-[acp]. The 1-acyl-sn-glycerol 3-phosphate is transformed into a 1,2-diacyl-sn-glycerol 3-phosphate (phosphatidic acid) through a 1-acylglycerol-3-phosphate O-acyltransferase. This compound is then converted into a CPD-diacylglycerol through a CTP phosphatidate cytididyltransferase. CPD-diacylglycerol can be transformed either into an L-1-phosphatidylserine or an L-1-phosphatidylglycerol-phosphate through a phosphatidylserine synthase or a phosphatidylglycerophosphate synthase, respectively. The L-1-phosphatidylserine transforms into L-1-phosphatidylethanolamine through a phosphatidylserine decarboxylase. On the other hand, L-1-phosphatidylglycerol-phosphate gets transformed into an L-1-phosphatidyl-glycerol through a phosphatidylglycerophosphatase. These 2 products combine to produce a cardiolipin and an ethanolamine. The L-1 phosphatidyl-glycerol can also interact with cardiolipin synthase resulting in a glycerol and a cardiolipin.

Pathway: Phospholipid Biosynthesis CL(10:0/10:0/10:0/10:0) (SMP0553817)